A KEGG organism pathway
Organism: Cellulomonas wangleii (Prokaryotes > Bacteria > Actinomycetota > Cellulomonas)
Genes are placed on KEGG's reference pathway by orthology. The organism may not use every step.

Reaction sequence 1
Step 1: ADP => dADP. dADP + Thioredoxin disulfide + H2O <=> Thioredoxin + ADP (R02017, EC 1.17.4.1). Catalysed by ribonucleoside-diphosphate reductase alpha chain: nrdE (KG103_02315); ribonucleoside-diphosphate reductase beta chain: nrdF (KG103_02320).
Step 2: dADP <=> dATP. ATP + dADP <=> ADP + dATP (R01137, EC 2.7.4.6). Catalysed by nucleoside-diphosphate kinase: ndk (KG103_07370).
Step 3: New starting compound: GDP => dGDP. dGDP + Thioredoxin disulfide + H2O <=> GDP + Thioredoxin (R02019, EC 1.17.4.1). Catalysed by ribonucleoside-diphosphate reductase alpha chain: nrdE; ribonucleoside-diphosphate reductase beta chain: nrdF.
Step 4: dGDP <=> dGTP. ATP + dGDP <=> ADP + dGTP (R01857, EC 2.7.4.6). Catalysed by nucleoside-diphosphate kinase: ndk.
Step 5: New starting compound: CDP => dCDP. dCDP + Thioredoxin disulfide + H2O <=> Thioredoxin + CDP (R02024, EC 1.17.4.1). Catalysed by ribonucleoside-diphosphate reductase alpha chain: nrdE; ribonucleoside-diphosphate reductase beta chain: nrdF.
Step 6: dCDP <=> dCTP. ATP + dCDP <=> ADP + dCTP (R02326, EC 2.7.4.6). Catalysed by nucleoside-diphosphate kinase: ndk.
Step 7: New starting compound: UDP <=> dUDP. dUDP + Thioredoxin disulfide + H2O <=> Thioredoxin + UDP (R02018, EC 1.17.4.1). Catalysed by ribonucleoside-diphosphate reductase alpha chain: nrdE; ribonucleoside-diphosphate reductase beta chain: nrdF.
Step 8: dUDP <=> dUTP. ATP + dUDP <=> ADP + dUTP (R02331, EC 2.7.4.6). Catalysed by nucleoside-diphosphate kinase: ndk.

Reaction sequence 2
Step 1: IMP => Xanthosine 5'-phosphate. IMP + NAD+ + H2O <=> Xanthosine 5'-phosphate + NADH + H+ (R01130, EC 1.1.1.205). Catalysed by IMP dehydrogenase: KG103_13035, guaB (KG103_13040).
Step 2: Xanthosine 5'-phosphate => GMP. ATP + Xanthosine 5'-phosphate + Ammonia <=> AMP + Diphosphate + GMP (R01230, EC 6.3.5.2). Catalysed by GMP synthase (glutamine-hydrolysing): guaA (KG103_12835), KG103_13175. Alternatively: ATP + Xanthosine 5'-phosphate + L-Glutamine + H2O <=> AMP + Diphosphate + GMP + L-Glutamate (R01231, EC 6.3.5.2). Catalysed by GMP synthase (glutamine-hydrolysing): guaA, KG103_13175.
Step 3: GMP <=> GDP. ATP + GMP <=> ADP + GDP (R00332, EC 2.7.4.8). Catalysed by guanylate kinase: gmk (KG103_09400).
Step 4: GDP <=> GTP. ATP + GDP <=> ADP + GTP (R00330, EC 2.7.4.6). Catalysed by nucleoside-diphosphate kinase: ndk.

Reaction sequence 3
Step 1: UMP <=> UDP. ATP + UMP <=> ADP + UDP (R00158, EC 2.7.4.22). Catalysed by uridylate kinase: pyrH (KG103_07500).
Step 2: UDP <=> UTP. ATP + UDP <=> ADP + UTP (R00156, EC 2.7.4.6). Catalysed by nucleoside-diphosphate kinase: ndk.
Step 3: UTP => CTP. ATP + UTP + Ammonia <=> ADP + Orthophosphate + CTP (R00571, EC 6.3.4.2). Catalysed by CTP synthase: KG103_08370. Alternatively: ATP + UTP + L-Glutamine + H2O <=> ADP + Orthophosphate + CTP + L-Glutamate (R00573, EC 6.3.4.2). Catalysed by CTP synthase: KG103_08370.
Step 4: CTP <=> CDP. ATP + CDP <=> ADP + CTP (R00570, EC 2.7.4.6). Catalysed by nucleoside-diphosphate kinase: ndk.

Reaction sequence 4
Step 1: IMP => N6-(1,2-Dicarboxyethyl)-AMP. GTP + IMP + L-Aspartate <=> GDP + Orthophosphate + N6-(1,2-Dicarboxyethyl)-AMP (R01135, EC 6.3.4.4). Catalysed by adenylosuccinate synthase: KG103_15105.
Step 2: N6-(1,2-Dicarboxyethyl)-AMP => AMP. N6-(1,2-Dicarboxyethyl)-AMP <=> Fumarate + AMP (R01083, EC 4.3.2.2). Catalysed by adenylosuccinate lyase: purB (KG103_17630).
Step 3: AMP <=> ADP. ATP + AMP <=> 2 ADP (R00127, EC 2.7.4.3). Catalysed by adenylate kinase: KG103_13255.
Step 4: ADP <=> ATP. ATP + NDP <=> ADP + Nucleoside triphosphate (R00331, EC 2.7.4.6). Catalysed by nucleoside-diphosphate kinase: ndk.

Reaction sequence 5 (genes listed for only part of it)
Step 1: UDP <=> dUDP. Reaction R02018 (nrdE, nrdF), as in step 7 of reaction sequence 1.
Step 2: dUDP <=> dUTP. Reaction R02331 (ndk), as in step 8 of reaction sequence 1.
Step 3: dUTP => dUMP. dUTP + H2O <=> dUMP + Diphosphate (R02100, EC 3.6.1.23). Catalysed by dUTP diphosphatase: dut (KG103_08580).
Step 4: dUMP => dTMP. dUMP + 5,10-Methylenetetrahydrofolate <=> Dihydrofolate + dTMP (R02101, EC 2.1.1.45). Catalysed by thymidylate synthase: KG103_07690.
Step 5: dTMP => dTDP. Reaction R02094. No gene is listed for this step.
Step 6: dTDP <=> dTTP. ATP + dTDP <=> ADP + dTTP (R02093, EC 2.7.4.6). Catalysed by nucleoside-diphosphate kinase: ndk.

Reaction sequence 6 (genes listed for only part of it)
Step 1: AMP => IMP. Reaction R00181. No gene is listed for this step.
Step 2: IMP => Inosine. IMP + H2O <=> Inosine + Orthophosphate (R01126, EC 3.1.3.5). Catalysed by 5'-nucleotidase: KG103_14620; 5'-nucleotidase: KG103_15160.
Step 3: From the substrate of step 1: AMP => Adenosine. AMP + H2O <=> Adenosine + Orthophosphate (R00183, EC 3.1.3.5). Catalysed by 5'-nucleotidase: KG103_14620; 5'-nucleotidase: KG103_15160.
Step 4: Adenosine => Inosine. Adenosine + H2O <=> Inosine + Ammonia (R01560, EC 3.5.4.4). Catalysed by adenosine deaminase: KG103_05345, KG103_13550; purine-nucleoside/S-methyl-5'-thioadenosine phosphorylase / adenosine deaminase: pgeF (KG103_08050).
Step 5: Inosine <=> Hypoxanthine. Inosine + Orthophosphate <=> Hypoxanthine + alpha-D-Ribose 1-phosphate (R01863, EC 2.4.2.1). Catalysed by purine-nucleoside phosphorylase: KG103_05365; purine-nucleoside/S-methyl-5'-thioadenosine phosphorylase / adenosine deaminase: pgeF.
Step 6: Hypoxanthine => Xanthine. Reaction R01768 or R01769. No gene is listed for this step.
Step 7: Xanthine => Urate. Reaction R02103 or R02107. No gene is listed for this step.

Reaction sequence 7 (genes listed for only part of it)
Step 1: GMP => Guanosine. GMP + H2O <=> Guanosine + Orthophosphate (R01227, EC 3.1.3.5). Catalysed by 5'-nucleotidase: KG103_14620; 5'-nucleotidase: KG103_15160.
Step 2: Guanosine <=> Guanine. Guanosine + Orthophosphate <=> Guanine + alpha-D-Ribose 1-phosphate (R02147, EC 2.4.2.1). Catalysed by purine-nucleoside phosphorylase: KG103_05365; purine-nucleoside/S-methyl-5'-thioadenosine phosphorylase / adenosine deaminase: pgeF.
Step 3: Guanine => Xanthine. Reaction R01676. No gene is listed for this step.
Step 4: Xanthine => Urate. Reaction R02103 or R02107. No gene is listed for this step.

Further reactions
  Adenine <=> AMP. AMP + Diphosphate <=> Adenine + 5-Phospho-alpha-D-ribose 1-diphosphate (R00190, EC 2.4.2.7). Catalysed by adenine phosphoribosyltransferase: KG103_09160, KG103_11200.
  Hypoxanthine => IMP. IMP + Diphosphate <=> Hypoxanthine + 5-Phospho-alpha-D-ribose 1-diphosphate (R01132, EC 2.4.2.8). Catalysed by hypoxanthine phosphoribosyltransferase: hpt (KG103_03245).
  GMP => IMP. IMP + Ammonia + NADP+ <=> GMP + NADPH + H+ (R01134, EC 1.7.1.7). Catalysed by GMP reductase: KG103_08665.
  dGTP => Deoxyguanosine. dGTP + H2O <=> Deoxyguanosine + Triphosphate (R01856, EC 3.1.5.1). Catalysed by dGTPase: KG103_11095.
  dGMP => Deoxyguanosine. dGMP + H2O <=> Deoxyguanosine + Orthophosphate (R01968, EC 3.1.3.5). Catalysed by 5'-nucleotidase: KG103_14620; 5'-nucleotidase: KG103_15160.
  Deoxyguanosine <=> Guanine. Deoxyguanosine + Orthophosphate <=> Guanine + 2-Deoxy-D-ribose 1-phosphate (R01969, EC 2.4.2.1). Catalysed by purine-nucleoside phosphorylase: KG103_05365.
  Guanine => GMP. GMP + Diphosphate <=> Guanine + 5-Phospho-alpha-D-ribose 1-diphosphate (R01229, EC 2.4.2.8). Catalysed by hypoxanthine phosphoribosyltransferase: hpt.
  dGMP <=> dGDP. ATP + dGMP <=> ADP + dGDP (R02090, EC 2.7.4.8). Catalysed by guanylate kinase: gmk.
  Uracil => UMP. UMP + Diphosphate <=> Uracil + 5-Phospho-alpha-D-ribose 1-diphosphate (R00966, EC 2.4.2.9). Catalysed by uracil phosphoribosyltransferase: upp (KG103_02485); pyrimidine operon attenuation protein / uracil phosphoribosyltransferase: pyrR (KG103_09355).
  UMP => Uridine. UMP + H2O <=> Uridine + Orthophosphate (R00963, EC 3.1.3.5). Catalysed by 5'-nucleotidase: KG103_14620; 5'-nucleotidase: KG103_15160.
  CMP => Cytidine. CMP + H2O <=> Cytidine + Orthophosphate (R00511, EC 3.1.3.5). Catalysed by 5'-nucleotidase: KG103_14620; 5'-nucleotidase: KG103_15160.
  CMP <=> CDP. ATP + CMP <=> ADP + CDP (R00512, EC 2.7.4.25). Catalysed by CMP/dCMP kinase: cmk (KG103_09780).
  Cytidine => Uridine. Cytidine + H2O <=> Uridine + Ammonia (R01878, EC 3.5.4.5). Catalysed by cytidine deaminase: KG103_05330.
  dUMP => Deoxyuridine. dUMP + H2O <=> Deoxyuridine + Orthophosphate (R02102, EC 3.1.3.5). Catalysed by 5'-nucleotidase: KG103_14620; 5'-nucleotidase: KG103_15160.
  Deoxyuridine => dUMP. ATP + Deoxyuridine <=> ADP + dUMP (R02099, EC 2.7.1.21). Catalysed by thymidine kinase: KG103_08550.
  dCMP => Deoxycytidine. dCMP + H2O <=> Deoxycytidine + Orthophosphate (R01664, EC 3.1.3.5). Catalysed by 5'-nucleotidase: KG103_14620; 5'-nucleotidase: KG103_15160.
  dCMP <=> dCDP. ATP + dCMP <=> ADP + dCDP (R01665, EC 2.7.4.25). Catalysed by CMP/dCMP kinase: cmk.
  Deoxycytidine => Deoxyuridine. Deoxycytidine + H2O <=> Deoxyuridine + Ammonia (R02485, EC 3.5.4.5). Catalysed by cytidine deaminase: KG103_05330.
  dCTP => dUTP. dCTP + H2O <=> dUTP + Ammonia (R02325, EC 3.5.4.13). Catalysed by dCTP deaminase: KG103_00705.
  dTMP => Thymidine. dTMP + H2O <=> Thymidine + Orthophosphate (R01569, EC 3.1.3.5). Catalysed by 5'-nucleotidase: KG103_14620; 5'-nucleotidase: KG103_15160.
  Thymidine => dTMP. ATP + Thymidine <=> ADP + dTMP (R01567, EC 2.7.1.21). Catalysed by thymidine kinase: KG103_08550.
  Thymidine <=> Thymine. Thymidine + Orthophosphate <=> Thymine + 2-Deoxy-D-ribose 1-phosphate (R01570, EC 2.4.2.4). Catalysed by thymidine phosphorylase: KG103_05335.
  dTTP => dTMP. dTTP + H2O <=> dTMP + Diphosphate (R11323, EC 3.6.1.-). Catalysed by nucleoside triphosphate pyrophosphatase: maf (KG103_05385).
  Adenosine <=> Adenine. Adenosine + Orthophosphate <=> Adenine + alpha-D-Ribose 1-phosphate (R01561, EC 2.4.2.1). Catalysed by purine-nucleoside phosphorylase: KG103_05365; purine-nucleoside/S-methyl-5'-thioadenosine phosphorylase / adenosine deaminase: pgeF.
  Xanthine => Xanthosine 5'-phosphate. Xanthosine 5'-phosphate + Diphosphate <=> Xanthine + 5-Phospho-alpha-D-ribose 1-diphosphate (R02142, EC 2.4.2.8). Catalysed by hypoxanthine phosphoribosyltransferase: hpt.
  Xanthosine 5'-phosphate => Xanthosine. Xanthosine 5'-phosphate + H2O <=> Xanthosine + Orthophosphate (R02719, EC 3.1.3.5). Catalysed by 5'-nucleotidase: KG103_14620; 5'-nucleotidase: KG103_15160.
  Xanthosine <=> Xanthine. Xanthosine + Orthophosphate <=> Xanthine + alpha-D-Ribose 1-phosphate (R02297, EC 2.4.2.1). Catalysed by purine-nucleoside phosphorylase: KG103_05365.
  ATP => dATP. ATP + Formate <=> dATP + CO2 + H2O (R11634, EC 1.1.98.6). Catalysed by ribonucleoside-triphosphate reductase (formate): KG103_14010.
  GTP => dGTP. GTP + Formate <=> dGTP + CO2 + H2O (R11633, EC 1.1.98.6). Catalysed by ribonucleoside-triphosphate reductase (formate): KG103_14010.
  UTP => UMP. UTP + H2O <=> UMP + Diphosphate (R00662, EC 3.6.1.-). Catalysed by nucleoside triphosphate pyrophosphatase: maf.
  UTP => dUTP. UTP + Formate <=> dUTP + CO2 + H2O (R11635, EC 1.1.98.6). Catalysed by ribonucleoside-triphosphate reductase (formate): KG103_14010.
  CTP => CMP. CTP + H2O <=> CMP + Diphosphate (R00515, EC 3.6.1.-). Catalysed by nucleoside triphosphate pyrophosphatase: maf.
  CTP => dCTP. CTP + Formate <=> dCTP + CO2 + H2O (R11636, EC 1.1.98.6). Catalysed by ribonucleoside-triphosphate reductase (formate): KG103_14010.
  XTP => Xanthosine 5'-phosphate. XTP + H2O <=> Xanthosine 5'-phosphate + Diphosphate (R02720, EC 3.6.1.66). Catalysed by XTP/dITP diphosphohydrolase: rdgB (KG103_06720).
  dIDP <=> dITP. ATP + dIDP <=> ADP + dITP (R03530, EC 2.7.4.6). Catalysed by nucleoside-diphosphate kinase: ndk.
  dITP => 2'-Deoxyinosine 5'-phosphate. dITP + H2O <=> 2'-Deoxyinosine 5'-phosphate + Diphosphate (R03531, EC 3.6.1.66). Catalysed by XTP/dITP diphosphohydrolase: rdgB.
  2'-Deoxyinosine 5'-phosphate => Deoxyinosine. 2'-Deoxyinosine 5'-phosphate + H2O <=> Deoxyinosine + Orthophosphate (R12958, EC 3.1.3.5). Catalysed by 5'-nucleotidase: KG103_14620; 5'-nucleotidase: KG103_15160.
  Deoxyinosine <=> Hypoxanthine. Deoxyinosine + Orthophosphate <=> Hypoxanthine + 2-Deoxy-D-ribose 1-phosphate (R02748, EC 2.4.2.1). Catalysed by purine-nucleoside phosphorylase: KG103_05365.
  IDP <=> ITP. ATP + IDP <=> ADP + ITP (R00722, EC 2.7.4.6). Catalysed by nucleoside-diphosphate kinase: ndk.
  dAMP <=> dADP. ATP + dAMP <=> ADP + dADP (R01547, EC 2.7.4.3). Catalysed by adenylate kinase: KG103_13255.
  dAMP => Deoxyadenosine. dAMP + H2O <=> Deoxyadenosine + Orthophosphate (R02088, EC 3.1.3.5). Catalysed by 5'-nucleotidase: KG103_14620; 5'-nucleotidase: KG103_15160.
  Deoxyadenosine => Deoxyinosine. Deoxyadenosine + H2O <=> Deoxyinosine + Ammonia (R02556, EC 3.5.4.4). Catalysed by adenosine deaminase: KG103_05345, KG103_13550.
  Deoxyadenosine <=> Adenine. Deoxyadenosine + Orthophosphate <=> Adenine + 2-Deoxy-D-ribose 1-phosphate (R02557, EC 2.4.2.1). Catalysed by purine-nucleoside phosphorylase: KG103_05365.

This pathway is Nucleotide metabolism - Cellulomonas wangleii.
KEGG pathway cwan01232
Class: Pathway map

Modules complete in this genome
  Adenine ribonucleotide biosynthesis, IMP => ADP,ATP (M00049)
  Guanine ribonucleotide biosynthesis, IMP => GDP,GTP (M00050)
  Pyrimidine ribonucleotide biosynthesis, UMP => UDP/UTP,CDP/CTP (M00052)
  Deoxyribonucleotide biosynthesis, ADP/GDP/CDP/UDP => dATP/dGTP/dCTP/dUTP (M00053)
